Reactions with no subsystem in an organism or community that the file does not name (part 430 of 453)
Subsystem of ATLASmodel_new (apachecolab/GEM-Generation-Pipeline), a genome-scale metabolic model of an organism or community that the file does not name. It holds 133845 reactions.

126092. R126229
   5-Hydroxyferuloyl-CoA + 7,10,13,16-Docosatetraenoic acid <=> 5-Hydroxyferulic acid methyl ester + (7Z,10Z,13Z,16Z)-Docosatetraenoyl-CoA

126093. R126289
   Sulfoacetate + (7Z,10Z,13Z,16Z)-Docosatetraenoyl-CoA <=> 7,10,13,16-Docosatetraenoic acid + Sulfoacetyl-CoA

126094. R126313
   Phenylglyoxylyl-CoA + 7,10,13,16-Docosatetraenoic acid <=> alpha-Oxo-benzeneacetic acid + (7Z,10Z,13Z,16Z)-Docosatetraenoyl-CoA

126095. R126344
   (7Z,10Z,13Z,16Z)-Docosatetraenoyl-CoA + Stearidonic acid <=> (6Z,9Z,12Z,15Z)-Octadecatetraenoyl-CoA + 7,10,13,16-Docosatetraenoic acid

126096. R126338
   3-Hydroxy-5-oxohexanoyl-CoA + Stearidonic acid <=> (6Z,9Z,12Z,15Z)-Octadecatetraenoyl-CoA + 3-Hydroxy-5-oxohexanoate

126097. R126339
   Stearidonic acid + Citronellyl-CoA <=> (6Z,9Z,12Z,15Z)-Octadecatetraenoyl-CoA + Citronellate

126098. R126340
   (7Z,10Z,13Z,16Z,19Z)-Docosapentaenoyl-CoA + Stearidonic acid <=> (6Z,9Z,12Z,15Z)-Octadecatetraenoyl-CoA + (7Z,10Z,13Z,16Z,19Z)-Docosa-7,10,13,16,19-pentaenoic acid

126099. R126341
   (11Z,14Z,17Z)-Icosatrienoyl-CoA + Stearidonic acid <=> (6Z,9Z,12Z,15Z)-Octadecatetraenoyl-CoA + Icosatrienoic acid

126100. R126343
   (6Z,9Z,12Z,15Z)-Octadecatetraenoyl-CoA + Icosenoic acid <=> Stearidonic acid + Icosenoyl-CoA

126101. R126345
   (6Z,9Z,12Z,15Z)-Octadecatetraenoyl-CoA + 13,16-Docosadienoic acid <=> Stearidonic acid + (13Z,16Z)-Docosadi-13,16-enoyl-CoA

126102. R126347
   Stearidonic acid + 3-[(3aS,4S,7aS)-7a-Methyl-1,5-dioxo-octahydro-1H-inden-4-yl]propanoyl-CoA <=> (6Z,9Z,12Z,15Z)-Octadecatetraenoyl-CoA + 3-[(3aS,4S,7aS)-7a-Methyl-1,5-dioxo-octahydro-1H-inden-4-yl]propanoate

126103. R126348
   Stearidonic acid + beta-Phenylalanoyl-CoA <=> (6Z,9Z,12Z,15Z)-Octadecatetraenoyl-CoA + L-beta-Phenylalanine

126104. R126349
   Stearidonic acid + (25S)-3-Oxocholest-4-en-26-oyl-CoA <=> (6Z,9Z,12Z,15Z)-Octadecatetraenoyl-CoA + (25S)-3-Oxocholest-4-en-26-oate

126105. R126420
   Stearidonic acid + 3-Methylfumaryl-CoA <=> Mesaconate + (6Z,9Z,12Z,15Z)-Octadecatetraenoyl-CoA

126106. R126421
   Stearidonic acid + 2-Oxoglutaryl-CoA <=> 2-Oxoglutarate + (6Z,9Z,12Z,15Z)-Octadecatetraenoyl-CoA

126107. R126422
   Stearidonic acid + (E)-4-(Trimethylammonio)but-2-enoyl-CoA <=> (E)-4-(Trimethylammonio)but-2-enoate + (6Z,9Z,12Z,15Z)-Octadecatetraenoyl-CoA

126108. R127214
   CoA|CoenzymeA|CoA-SH| + Stearidonic acid <=> H2O + (6Z,9Z,12Z,15Z)-Octadecatetraenoyl-CoA

126109. R133754
   ATP + CoA|CoenzymeA|CoA-SH| + Stearidonic acid <=> Diphosphate + AMP + (6Z,9Z,12Z,15Z)-Octadecatetraenoyl-CoA

126110. R124681
   L-2-Hydroxyphytanate + (E)-4-(Trimethylammonio)but-2-enoyl-CoA <=> (E)-4-(Trimethylammonio)but-2-enoate + 2-Hydroxyphytanoyl-CoA

126111. R124791
   (8Z,11Z,14Z)-Icosatrienoic acid + (E)-4-(Trimethylammonio)but-2-enoyl-CoA <=> 8,11,14-Eicosatrienoyl-CoA + (E)-4-(Trimethylammonio)but-2-enoate

126112. R124795
   (8Z,11Z,14Z)-Icosatrienoic acid + 2-Methylbut-2-enoyl-CoA <=> 8,11,14-Eicosatrienoyl-CoA + Tiglic acid

126113. R124796
   (8Z,11Z,14Z)-Icosatrienoic acid + 3alpha,7alpha-Dihydroxy-5beta-cholestanoyl-CoA <=> 8,11,14-Eicosatrienoyl-CoA + 3alpha,7alpha-Dihydroxy-5beta-cholestanate

126114. R124798
   (8Z,11Z,14Z)-Icosatrienoic acid + (2S)-2-Methylacyl-CoA <=> 8,11,14-Eicosatrienoyl-CoA + 2-Arylpropionate

126115. R124799
   8,11,14-Eicosatrienoyl-CoA + 3-Oxodecanoate <=> (8Z,11Z,14Z)-Icosatrienoic acid + 3-Oxodecanoyl-CoA

126116. R124800
   8,11,14-Eicosatrienoyl-CoA + 3-Hydroxyoctanoate <=> (8Z,11Z,14Z)-Icosatrienoic acid + (S)-3-Hydroxyoctanoyl-CoA

126117. R124801
   8,11,14-Eicosatrienoyl-CoA + 3-Hydroxyisovalerate <=> (8Z,11Z,14Z)-Icosatrienoic acid + 3-Hydroxyisovaleryl-CoA

126118. R124802
   8,11,14-Eicosatrienoyl-CoA + L-threo-3-Methylmalate <=> (8Z,11Z,14Z)-Icosatrienoic acid + L-erythro-3-Methylmalyl-CoA

126119. R124804
   (8Z,11Z,14Z)-Icosatrienoic acid + Malonamoyl-CoA <=> 8,11,14-Eicosatrienoyl-CoA + Monoamide of dicarboxylate

126120. R124805
   8,11,14-Eicosatrienoyl-CoA + 3-Oxo-3-phenylpropanoate <=> (8Z,11Z,14Z)-Icosatrienoic acid + Benzoyl acetyl-CoA

126121. R124806
   8,11,14-Eicosatrienoyl-CoA + 2-Oxo-delta3-4,5,5-trimethylcyclopentenylacetate <=> (8Z,11Z,14Z)-Icosatrienoic acid + [(1R)-2,2,3-Trimethyl-5-oxocyclopent-3-enyl]acetyl-CoA

126122. R124807
   8,11,14-Eicosatrienoyl-CoA + Benzylsuccinate <=> (8Z,11Z,14Z)-Icosatrienoic acid + Benzylsuccinyl-CoA

126123. R124808
   8,11,14-Eicosatrienoyl-CoA + Cyclohexane-1-carboxylate <=> (8Z,11Z,14Z)-Icosatrienoic acid + Cyclohexane-1-carboxyl-CoA

126124. R124809
   8,11,14-Eicosatrienoyl-CoA + (3R)-3-Isopropenyl-6-oxoheptanoate <=> (8Z,11Z,14Z)-Icosatrienoic acid + (3R)-3-Isopropenyl-6-oxoheptanoyl-CoA

126125. R124810
   (8Z,11Z,14Z)-Icosatrienoic acid + trans-2-Methyl-5-isopropylhexa-2,5-dienoyl-CoA <=> 8,11,14-Eicosatrienoyl-CoA + trans-2-Methyl-5-isopropylhexa-2,5-dienoic acid

126126. R124811
   8,11,14-Eicosatrienoyl-CoA + 3-Isopropyl-3-butenoic acid <=> (8Z,11Z,14Z)-Icosatrienoic acid + 3-Isopropylbut-3-enoyl-CoA

126127. R124812
   (8Z,11Z,14Z)-Icosatrienoic acid + 5-Hydroxyferuloyl-CoA <=> 8,11,14-Eicosatrienoyl-CoA + 5-Hydroxyferulic acid methyl ester

126128. R133835
   ATP + CoA|CoenzymeA|CoA-SH| + (8Z,11Z,14Z)-Icosatrienoic acid <=> Diphosphate + AMP + 8,11,14-Eicosatrienoyl-CoA

126129. R124704
   L-2-Hydroxyphytanate + 5-Hydroxyferuloyl-CoA <=> 5-Hydroxyferulic acid methyl ester + 2-Hydroxyphytanoyl-CoA

126130. R124882
   3-Hydroxy-3-methylglutarate + 5-Hydroxyferuloyl-CoA <=> (S)-3-Hydroxy-3-methylglutaryl-CoA + 5-Hydroxyferulic acid methyl ester

126131. R124833
   2-Methylbut-2-enoyl-CoA + 3-Hydroxy-3-methylglutarate <=> (S)-3-Hydroxy-3-methylglutaryl-CoA + Tiglic acid

126132. R124878
   3-Hydroxy-3-methylglutarate + (E)-4-(Trimethylammonio)but-2-enoyl-CoA <=> (S)-3-Hydroxy-3-methylglutaryl-CoA + (E)-4-(Trimethylammonio)but-2-enoate

126133. R124886
   3-Hydroxymonocarboxylic acid + (E)-4-(Trimethylammonio)but-2-enoyl-CoA <=> (3S)-3-Hydroxyacyl-CoA + (E)-4-(Trimethylammonio)but-2-enoate

126134. R124929
   Monoamide of dicarboxylate + (E)-4-(Trimethylammonio)but-2-enoyl-CoA <=> (E)-4-(Trimethylammonio)but-2-enoate + Malonamoyl-CoA

126135. R125150
   3alpha,7alpha,12alpha-Trihydroxy-5beta-cholestanoate + (E)-4-(Trimethylammonio)but-2-enoyl-CoA <=> (E)-4-(Trimethylammonio)but-2-enoate + 3alpha,7alpha,12alpha-Trihydroxy-5beta-cholestanoyl-CoA

126136. R125565
   L-threo-3-Methylmalate + (E)-4-(Trimethylammonio)but-2-enoyl-CoA <=> (E)-4-(Trimethylammonio)but-2-enoate + L-erythro-3-Methylmalyl-CoA

126137. R125628
   Fluoroacetate + (E)-4-(Trimethylammonio)but-2-enoyl-CoA <=> (E)-4-(Trimethylammonio)but-2-enoate + Fluoroacetyl-CoA

126138. R125616
   Fluoroacetate + (+)-7-Isojasmonic acid CoA <=> (-)-Jasmonic acid + Fluoroacetyl-CoA

126139. R125618
   Fluoroacetate + Docosanoyl-CoA <=> Docosanoic acid + Fluoroacetyl-CoA

126140. R125619
   Fluoroacetate + Tetracosanoyl-CoA <=> Tetracosanoic acid + Fluoroacetyl-CoA

126141. R125624
   Fluoroacetate + beta-Phenylalanoyl-CoA <=> Fluoroacetyl-CoA + L-beta-Phenylalanine

126142. R125625
   Fluoroacetate + 3-Methylfumaryl-CoA <=> Mesaconate + Fluoroacetyl-CoA

126143. R125527
   2-Methylfumaryl-CoA + 2-Methylbutyrate <=> 2-Methylbutanoyl-CoA + Mesaconate

126144. R125528
   2-Methylfumaryl-CoA + 3-[(3aS,4S,7aS)-7a-Methyl-1,5-dioxo-octahydro-1H-inden-4-yl]propanoate <=> Mesaconate + 3-[(3aS,4S,7aS)-7a-Methyl-1,5-dioxo-octahydro-1H-inden-4-yl]propanoyl-CoA

126145. R125529
   2-Methylfumaryl-CoA + L-beta-Phenylalanine <=> Mesaconate + beta-Phenylalanoyl-CoA

126146. R125087
   3alpha,7alpha-Dihydroxy-5beta-cholestanoyl-CoA + L-beta-Phenylalanine <=> 3alpha,7alpha-Dihydroxy-5beta-cholestanate + beta-Phenylalanoyl-CoA

126147. R125145
   3alpha,7alpha,12alpha-Trihydroxy-5beta-cholestanoyl-CoA + L-beta-Phenylalanine <=> 3alpha,7alpha,12alpha-Trihydroxy-5beta-cholestanoate + beta-Phenylalanoyl-CoA

126148. R125235
   (2S)-2-Methylacyl-CoA + L-beta-Phenylalanine <=> 2-Arylpropionate + beta-Phenylalanoyl-CoA

126149. R125279
   3-Oxodecanoyl-CoA + L-beta-Phenylalanine <=> beta-Phenylalanoyl-CoA + 3-Oxodecanoate

126150. R125318
   (S)-3-Hydroxyoctanoyl-CoA + L-beta-Phenylalanine <=> beta-Phenylalanoyl-CoA + 3-Hydroxyoctanoate

126151. R125457
   3-Hydroxyisovaleryl-CoA + L-beta-Phenylalanine <=> beta-Phenylalanoyl-CoA + 3-Hydroxyisovalerate

126152. R125493
   L-erythro-3-Methylmalyl-CoA + L-beta-Phenylalanine <=> L-threo-3-Methylmalate + beta-Phenylalanoyl-CoA

126153. R125667
   Fe(III)dicitrate + beta-Phenylalanoyl-CoA <=> Citrate + (3S)-Citryl-CoA + L-beta-Phenylalanine

126154. R125659
   Fe(III)dicitrate + (+)-7-Isojasmonic acid CoA <=> Citrate + (3S)-Citryl-CoA + (-)-Jasmonic acid

126155. R125661
   Fe(III)dicitrate + Docosanoyl-CoA <=> Citrate + (3S)-Citryl-CoA + Docosanoic acid

126156. R125662
   Fe(III)dicitrate + Tetracosanoyl-CoA <=> Citrate + (3S)-Citryl-CoA + Tetracosanoic acid

126157. R125664
   Fe(III)dicitrate + Docosenoyl-CoA <=> Citrate + (3S)-Citryl-CoA + Erucic acid

126158. R125665
   Fe(III)dicitrate + Tetracosenoyl-CoA <=> Citrate + (3S)-Citryl-CoA + (15Z)-Tetracosenoic acid

126159. R125669
   Fe(III)dicitrate + 3-Methylfumaryl-CoA <=> Citrate + (3S)-Citryl-CoA + Mesaconate

126160. R125530
   2-Methylfumaryl-CoA + 3-Oxodecanoate <=> Mesaconate + 3-Oxodecanoyl-CoA

126161. R125531
   2-Methylfumaryl-CoA + 3-Hydroxyoctanoate <=> Mesaconate + (S)-3-Hydroxyoctanoyl-CoA

126162. R125532
   2-Methylfumaryl-CoA + 3-Hydroxyisovalerate <=> Mesaconate + 3-Hydroxyisovaleryl-CoA

126163. R125533
   2-Methylfumaryl-CoA + (25S)-3-Oxocholest-4-en-26-oate <=> Mesaconate + (25S)-3-Oxocholest-4-en-26-oyl-CoA

126164. R125534
   2-Methylfumaryl-CoA + L-threo-3-Methylmalate <=> Mesaconate + L-erythro-3-Methylmalyl-CoA

126165. R125538
   2-Methylfumaryl-CoA + 2-Arylpropionate <=> Mesaconate + (2S)-2-Methylacyl-CoA

126166. R125539
   2-Methylfumaryl-CoA + Octanoic acid <=> Mesaconate + Octanoyl-CoA

126167. R125540
   2-Methylfumaryl-CoA + Tetradecanoic acid <=> Mesaconate + Tetradecanoyl-CoA

126168. R125541
   2-Methylfumaryl-CoA + Icosanoic acid <=> Mesaconate + Eicosanoyl-CoA

126169. R125542
   2-Methylfumaryl-CoA + (6Z,9Z,12Z)-Octadecatrienoic acid <=> Mesaconate + gamma-Linolenoyl-CoA

126170. R125543
   2-Methylfumaryl-CoA + (9Z,12Z,15Z)-Octadecatrienoic acid <=> Mesaconate + (9Z,12Z,15Z)-Octadecatrienoyl-CoA

126171. R125104
   3alpha,7alpha-Dihydroxy-5beta-cholestanoyl-CoA + (9Z,12Z,15Z)-Octadecatrienoic acid <=> 3alpha,7alpha-Dihydroxy-5beta-cholestanate + (9Z,12Z,15Z)-Octadecatrienoyl-CoA

126172. R125125
   3alpha,7alpha,12alpha-Trihydroxy-5beta-cholestanoyl-CoA + (9Z,12Z,15Z)-Octadecatrienoic acid <=> 3alpha,7alpha,12alpha-Trihydroxy-5beta-cholestanoate + (9Z,12Z,15Z)-Octadecatrienoyl-CoA

126173. R125245
   (2S)-2-Methylacyl-CoA + (9Z,12Z,15Z)-Octadecatrienoic acid <=> 2-Arylpropionate + (9Z,12Z,15Z)-Octadecatrienoyl-CoA

126174. R125288
   (9Z,12Z,15Z)-Octadecatrienoyl-CoA + 3-Oxodecanoate <=> 3-Oxodecanoyl-CoA + (9Z,12Z,15Z)-Octadecatrienoic acid

126175. R124720
   gamma-Linolenoyl-CoA + 3-Oxodecanoate <=> 3-Oxodecanoyl-CoA + (6Z,9Z,12Z)-Octadecatrienoic acid

126176. R124829
   2-Methylbut-2-enoyl-CoA + 3-Oxodecanoate <=> 3-Oxodecanoyl-CoA + Tiglic acid

126177. R124936
   Malonamoyl-CoA + 3-Oxodecanoate <=> Monoamide of dicarboxylate + 3-Oxodecanoyl-CoA

126178. R124696
   L-2-Hydroxyphytanate + Malonamoyl-CoA <=> Monoamide of dicarboxylate + 2-Hydroxyphytanoyl-CoA

126179. R124725
   gamma-Linolenoyl-CoA + Monoamide of dicarboxylate <=> (6Z,9Z,12Z)-Octadecatrienoic acid + Malonamoyl-CoA

126180. R124239
   Glutaconyl-1-CoA + (6Z,9Z,12Z)-Octadecatrienoic acid <=> (E)-Glutaconate + gamma-Linolenoyl-CoA

126181. R124243
   Glutaconyl-1-CoA + Phenylacetic acid <=> Phenylacetyl-CoA + (E)-Glutaconate

126182. R124244
   Glutaconyl-1-CoA + 3-Oxo-3-phenylpropanoate <=> (E)-Glutaconate + Benzoyl acetyl-CoA

126183. R124245
   Glutaconyl-1-CoA + 2-Oxo-delta3-4,5,5-trimethylcyclopentenylacetate <=> (E)-Glutaconate + [(1R)-2,2,3-Trimethyl-5-oxocyclopent-3-enyl]acetyl-CoA

126184. R124253
   Glutaconyl-1-CoA + Benzylsuccinate <=> (E)-Glutaconate + Benzylsuccinyl-CoA

126185. R124254
   Glutaconyl-1-CoA + Cyclohexane-1-carboxylate <=> (E)-Glutaconate + Cyclohexane-1-carboxyl-CoA

126186. R124255
   Glutaconyl-1-CoA + 3-Isopropyl-3-butenoic acid <=> (E)-Glutaconate + 3-Isopropylbut-3-enoyl-CoA

126187. R124258
   Glutaconyl-1-CoA + (3R)-3-Isopropenyl-6-oxoheptanoate <=> (E)-Glutaconate + (3R)-3-Isopropenyl-6-oxoheptanoyl-CoA

126188. R127315
   CoA|CoenzymeA|CoA-SH| + (E)-Glutaconate <=> H2O + Glutaconyl-1-CoA

126189. R133828
   ATP + CoA|CoenzymeA|CoA-SH| + (E)-Glutaconate <=> Diphosphate + AMP + Glutaconyl-1-CoA

126190. R137414
   H2O + Glutaconyl-1-CoA <=> HCO3-|Bicarbonate|Hydrogencarbonate|Acidcarbonate| + Crotonoyl-CoA

126191. R130930
   H2O + 2-Amino-3-oxobutanoate <=> HCO3-|Bicarbonate|Hydrogencarbonate|Acidcarbonate| + Aminoacetone

126192. R132630
   3-Aminopropane-1,2-diol <=> H2O + Aminoacetone

126193. R130938
   H2O + 3-Dehydro-2-deoxy-D-gluconate <=> HCO3-|Bicarbonate|Hydrogencarbonate|Acidcarbonate| + 1-Deoxy-D-xylulose

126194. R130940
   H2O + (2S)-2-Isopropyl-3-oxosuccinate <=> 4-Methyl-2-oxopentanoate + HCO3-|Bicarbonate|Hydrogencarbonate|Acidcarbonate|

126195. R131267
   4-Methyl-2-oxopentanoate <=> CO2 + 3-Methylbutanal

126196. R130948
   H2O + Oxalosuccinate <=> 2-Oxoglutarate + HCO3-|Bicarbonate|Hydrogencarbonate|Acidcarbonate|

126197. R125672
   Fe(III)dicitrate + 2-Oxoglutaryl-CoA <=> 2-Oxoglutarate + Citrate + (3S)-Citryl-CoA

126198. R125671
   Fe(III)dicitrate + Fluoroacetyl-CoA <=> Citrate + (3S)-Citryl-CoA + Fluoroacetate

126199. R125674
   Fe(III)dicitrate + (E)-4-(Trimethylammonio)but-2-enoyl-CoA <=> Citrate + (3S)-Citryl-CoA + (E)-4-(Trimethylammonio)but-2-enoate

126200. R125677
   Fe(III)dicitrate + 3-[(3aS,4S,7aS)-7a-Methyl-1,5-dioxo-octahydro-1H-inden-4-yl]propanoyl-CoA <=> Citrate + (3S)-Citryl-CoA + 3-[(3aS,4S,7aS)-7a-Methyl-1,5-dioxo-octahydro-1H-inden-4-yl]propanoate

126201. R125678
   Fe(III)dicitrate + (25S)-3-Oxocholest-4-en-26-oyl-CoA <=> Citrate + (3S)-Citryl-CoA + (25S)-3-Oxocholest-4-en-26-oate

126202. R125679
   Fe(III)dicitrate + 3-(Methylthio)propanoyl-CoA <=> Citrate + (3S)-Citryl-CoA + 3-(Methylthio)propanoate

126203. R125680
   Fe(III)dicitrate + Malonamoyl-CoA <=> Citrate + (3S)-Citryl-CoA + Monoamide of dicarboxylate

126204. R125681
   Fe(III)dicitrate + Benzoyl acetyl-CoA <=> Citrate + (3S)-Citryl-CoA + 3-Oxo-3-phenylpropanoate

126205. R125682
   Fe(III)dicitrate + [(1R)-2,2,3-Trimethyl-5-oxocyclopent-3-enyl]acetyl-CoA <=> Citrate + (3S)-Citryl-CoA + 2-Oxo-delta3-4,5,5-trimethylcyclopentenylacetate

126206. R125683
   Fe(III)dicitrate + 2-Hydroxyphytanoyl-CoA <=> Citrate + (3S)-Citryl-CoA + L-2-Hydroxyphytanate

126207. R125684
   Fe(III)dicitrate + Benzylsuccinyl-CoA <=> Citrate + (3S)-Citryl-CoA + Benzylsuccinate

126208. R125685
   Fe(III)dicitrate + Cyclohexane-1-carboxyl-CoA <=> Citrate + (3S)-Citryl-CoA + Cyclohexane-1-carboxylate

126209. R125686
   Fe(III)dicitrate + 4-Hydroxybutyryl-CoA <=> Citrate + (3S)-Citryl-CoA + 4-Hydroxybutanoic acid

126210. R125687
   Fe(III)dicitrate + (3R)-3-Isopropenyl-6-oxoheptanoyl-CoA <=> Citrate + (3S)-Citryl-CoA + (3R)-3-Isopropenyl-6-oxoheptanoate

126211. R125688
   Fe(III)dicitrate + trans-2-Methyl-5-isopropylhexa-2,5-dienoyl-CoA <=> Citrate + (3S)-Citryl-CoA + trans-2-Methyl-5-isopropylhexa-2,5-dienoic acid

126212. R125689
   Fe(III)dicitrate + 3-Isopropylbut-3-enoyl-CoA <=> Citrate + (3S)-Citryl-CoA + 3-Isopropyl-3-butenoic acid

126213. R125690
   Fe(III)dicitrate + 5-Hydroxyferuloyl-CoA <=> Citrate + (3S)-Citryl-CoA + 5-Hydroxyferulic acid methyl ester

126214. R125691
   Fe(III)dicitrate + Pseudoecgonyl-CoA <=> Citrate + (3S)-Citryl-CoA + Ecgonine

126215. R127303
   CoA|CoenzymeA|CoA-SH| + Citrate <=> H2O + (3S)-Citryl-CoA

126216. R127408
   CoA|CoenzymeA|CoA-SH| + Fe(III)dicitrate <=> H2O + Citrate + (3S)-Citryl-CoA

126217. R131407
   Citrate <=> CO2 + Citramalate

126218. R122119
   Citramalate + Benzylsuccinyl-CoA <=> Citramalyl-CoA + Benzylsuccinate

126219. R121316
   Phenylacetic acid + Benzylsuccinyl-CoA <=> Phenylacetyl-CoA + Benzylsuccinate

126220. R121317
   Phenylacetyl-CoA + Cyclohexane-1-carboxylate <=> Phenylacetic acid + Cyclohexane-1-carboxyl-CoA

126221. R121318
   Phenylacetyl-CoA + 3-Isopropyl-3-butenoic acid <=> Phenylacetic acid + 3-Isopropylbut-3-enoyl-CoA

126222. R121321
   Phenylacetic acid + (3R)-3-Isopropenyl-6-oxoheptanoyl-CoA <=> Phenylacetyl-CoA + (3R)-3-Isopropenyl-6-oxoheptanoate

126223. R121396
   2,3-Dehydroacyl-CoA + Phenylacetic acid <=> Phenylacetyl-CoA + 2,3-Ene acid

126224. R124853
   2-Methylbut-2-enoyl-CoA + Phenylacetic acid <=> Phenylacetyl-CoA + Tiglic acid

126225. R125107
   3alpha,7alpha-Dihydroxy-5beta-cholestanoyl-CoA + Phenylacetic acid <=> Phenylacetyl-CoA + 3alpha,7alpha-Dihydroxy-5beta-cholestanate

126226. R124688
   L-2-Hydroxyphytanate + 3alpha,7alpha-Dihydroxy-5beta-cholestanoyl-CoA <=> 3alpha,7alpha-Dihydroxy-5beta-cholestanate + 2-Hydroxyphytanoyl-CoA

126227. R124879
   3-Hydroxy-3-methylglutarate + 3alpha,7alpha-Dihydroxy-5beta-cholestanoyl-CoA <=> (S)-3-Hydroxy-3-methylglutaryl-CoA + 3alpha,7alpha-Dihydroxy-5beta-cholestanate

126228. R124881
   3-Hydroxy-3-methylglutarate + trans-2-Methyl-5-isopropylhexa-2,5-dienoyl-CoA <=> (S)-3-Hydroxy-3-methylglutaryl-CoA + trans-2-Methyl-5-isopropylhexa-2,5-dienoic acid

126229. R127270
   CoA|CoenzymeA|CoA-SH| + 3-Hydroxy-3-methylglutarate <=> H2O + (S)-3-Hydroxy-3-methylglutaryl-CoA

126230. R131430
   (S)-3-Hydroxy-3-methylglutaryl-CoA <=> CO2 + 3-Hydroxyisovaleryl-CoA

126231. R124693
   2-Hydroxyphytanoyl-CoA + 3-Hydroxyisovalerate <=> L-2-Hydroxyphytanate + 3-Hydroxyisovaleryl-CoA

126232. R124685
   L-2-Hydroxyphytanate + gamma-Linolenoyl-CoA <=> (6Z,9Z,12Z)-Octadecatrienoic acid + 2-Hydroxyphytanoyl-CoA

126233. R124721
   gamma-Linolenoyl-CoA + 3-Hydroxyoctanoate <=> (S)-3-Hydroxyoctanoyl-CoA + (6Z,9Z,12Z)-Octadecatrienoic acid

126234. R124692
   2-Hydroxyphytanoyl-CoA + 3-Hydroxyoctanoate <=> L-2-Hydroxyphytanate + (S)-3-Hydroxyoctanoyl-CoA

126235. R124686
   L-2-Hydroxyphytanate + 2-Methylbut-2-enoyl-CoA <=> 2-Hydroxyphytanoyl-CoA + Tiglic acid

126236. R124690
   L-2-Hydroxyphytanate + (2S)-2-Methylacyl-CoA <=> 2-Arylpropionate + 2-Hydroxyphytanoyl-CoA

126237. R124735
   gamma-Linolenoyl-CoA + 2-Arylpropionate <=> (2S)-2-Methylacyl-CoA + (6Z,9Z,12Z)-Octadecatrienoic acid

126238. R124845
   2-Methylbut-2-enoyl-CoA + 2-Arylpropionate <=> (2S)-2-Methylacyl-CoA + Tiglic acid

126239. R124935
   Monoamide of dicarboxylate + (2S)-2-Methylacyl-CoA <=> 2-Arylpropionate + Malonamoyl-CoA

126240. R125099
   3alpha,7alpha-Dihydroxy-5beta-cholestanoyl-CoA + 2-Arylpropionate <=> 3alpha,7alpha-Dihydroxy-5beta-cholestanate + (2S)-2-Methylacyl-CoA

126241. R124888
   3-Hydroxymonocarboxylic acid + 3alpha,7alpha-Dihydroxy-5beta-cholestanoyl-CoA <=> (3S)-3-Hydroxyacyl-CoA + 3alpha,7alpha-Dihydroxy-5beta-cholestanate

126242. R124933
   Monoamide of dicarboxylate + 3alpha,7alpha-Dihydroxy-5beta-cholestanoyl-CoA <=> 3alpha,7alpha-Dihydroxy-5beta-cholestanate + Malonamoyl-CoA

126243. R125085
   3alpha,7alpha-Dihydroxy-5beta-cholestanoyl-CoA + 2-Methylbutyrate <=> 2-Methylbutanoyl-CoA + 3alpha,7alpha-Dihydroxy-5beta-cholestanate

126244. R125086
   3alpha,7alpha-Dihydroxy-5beta-cholestanoyl-CoA + 3-[(3aS,4S,7aS)-7a-Methyl-1,5-dioxo-octahydro-1H-inden-4-yl]propanoate <=> 3alpha,7alpha-Dihydroxy-5beta-cholestanate + 3-[(3aS,4S,7aS)-7a-Methyl-1,5-dioxo-octahydro-1H-inden-4-yl]propanoyl-CoA

126245. R125151
   3alpha,7alpha,12alpha-Trihydroxy-5beta-cholestanoyl-CoA + 3-[(3aS,4S,7aS)-7a-Methyl-1,5-dioxo-octahydro-1H-inden-4-yl]propanoate <=> 3alpha,7alpha,12alpha-Trihydroxy-5beta-cholestanoate + 3-[(3aS,4S,7aS)-7a-Methyl-1,5-dioxo-octahydro-1H-inden-4-yl]propanoyl-CoA

126246. R125234
   (2S)-2-Methylacyl-CoA + 3-[(3aS,4S,7aS)-7a-Methyl-1,5-dioxo-octahydro-1H-inden-4-yl]propanoate <=> 2-Arylpropionate + 3-[(3aS,4S,7aS)-7a-Methyl-1,5-dioxo-octahydro-1H-inden-4-yl]propanoyl-CoA

126247. R125278
   3-Oxodecanoate + 3-[(3aS,4S,7aS)-7a-Methyl-1,5-dioxo-octahydro-1H-inden-4-yl]propanoyl-CoA <=> 3-Oxodecanoyl-CoA + 3-[(3aS,4S,7aS)-7a-Methyl-1,5-dioxo-octahydro-1H-inden-4-yl]propanoate

126248. R125317
   3-Hydroxyoctanoate + 3-[(3aS,4S,7aS)-7a-Methyl-1,5-dioxo-octahydro-1H-inden-4-yl]propanoyl-CoA <=> (S)-3-Hydroxyoctanoyl-CoA + 3-[(3aS,4S,7aS)-7a-Methyl-1,5-dioxo-octahydro-1H-inden-4-yl]propanoate

126249. R125456
   3-Hydroxyisovalerate + 3-[(3aS,4S,7aS)-7a-Methyl-1,5-dioxo-octahydro-1H-inden-4-yl]propanoyl-CoA <=> 3-Hydroxyisovaleryl-CoA + 3-[(3aS,4S,7aS)-7a-Methyl-1,5-dioxo-octahydro-1H-inden-4-yl]propanoate

126250. R125492
   L-erythro-3-Methylmalyl-CoA + 3-[(3aS,4S,7aS)-7a-Methyl-1,5-dioxo-octahydro-1H-inden-4-yl]propanoate <=> L-threo-3-Methylmalate + 3-[(3aS,4S,7aS)-7a-Methyl-1,5-dioxo-octahydro-1H-inden-4-yl]propanoyl-CoA

126251. R125629
   Fluoroacetate + 3-[(3aS,4S,7aS)-7a-Methyl-1,5-dioxo-octahydro-1H-inden-4-yl]propanoyl-CoA <=> Fluoroacetyl-CoA + 3-[(3aS,4S,7aS)-7a-Methyl-1,5-dioxo-octahydro-1H-inden-4-yl]propanoate

126252. R125630
   Fluoroacetate + (25S)-3-Oxocholest-4-en-26-oyl-CoA <=> Fluoroacetyl-CoA + (25S)-3-Oxocholest-4-en-26-oate

126253. R125631
   Fluoroacetate + 3-(Methylthio)propanoyl-CoA <=> 3-(Methylthio)propanoate + Fluoroacetyl-CoA

126254. R125632
   Fluoroacetate + Benzoyl acetyl-CoA <=> 3-Oxo-3-phenylpropanoate + Fluoroacetyl-CoA

126255. R125633
   Fluoroacetate + [(1R)-2,2,3-Trimethyl-5-oxocyclopent-3-enyl]acetyl-CoA <=> 2-Oxo-delta3-4,5,5-trimethylcyclopentenylacetate + Fluoroacetyl-CoA

126256. R125634
   Fluoroacetate + Benzylsuccinyl-CoA <=> Benzylsuccinate + Fluoroacetyl-CoA

126257. R125635
   Fluoroacetate + Cyclohexane-1-carboxyl-CoA <=> Cyclohexane-1-carboxylate + Fluoroacetyl-CoA

126258. R125636
   Fluoroacetate + (3R)-3-Isopropenyl-6-oxoheptanoyl-CoA <=> (3R)-3-Isopropenyl-6-oxoheptanoate + Fluoroacetyl-CoA

126259. R125637
   Fluoroacetate + trans-2-Methyl-5-isopropylhexa-2,5-dienoyl-CoA <=> trans-2-Methyl-5-isopropylhexa-2,5-dienoic acid + Fluoroacetyl-CoA

126260. R125638
   Fluoroacetate + 3-Isopropylbut-3-enoyl-CoA <=> 3-Isopropyl-3-butenoic acid + Fluoroacetyl-CoA

126261. R125639
   Fluoroacetate + 5-Hydroxyferuloyl-CoA <=> 5-Hydroxyferulic acid methyl ester + Fluoroacetyl-CoA

126262. R125640
   Fluoroacetate + Pseudoecgonyl-CoA <=> Ecgonine + Fluoroacetyl-CoA

126263. R126480
   Aluminum acetoacetate + Fluoroacetyl-CoA <=> 2 Acetoacetate + Acetoacetyl-CoA + Fluoroacetate

126264. R126381
   (11Z,14Z,17Z)-Icosatrienoyl-CoA + Aluminum acetoacetate <=> 2 Acetoacetate + Acetoacetyl-CoA + Icosatrienoic acid

126265. R126159
   (3R)-3-Isopropenyl-6-oxoheptanoate + (11Z,14Z,17Z)-Icosatrienoyl-CoA <=> (3R)-3-Isopropenyl-6-oxoheptanoyl-CoA + Icosatrienoic acid

126266. R126184
   trans-2-Methyl-5-isopropylhexa-2,5-dienoyl-CoA + Icosatrienoic acid <=> trans-2-Methyl-5-isopropylhexa-2,5-dienoic acid + (11Z,14Z,17Z)-Icosatrienoyl-CoA

126267. R126205
   3-Isopropyl-3-butenoic acid + (11Z,14Z,17Z)-Icosatrienoyl-CoA <=> 3-Isopropylbut-3-enoyl-CoA + Icosatrienoic acid

126268. R126226
   5-Hydroxyferuloyl-CoA + Icosatrienoic acid <=> 5-Hydroxyferulic acid methyl ester + (11Z,14Z,17Z)-Icosatrienoyl-CoA

126269. R126290
   Sulfoacetate + (11Z,14Z,17Z)-Icosatrienoyl-CoA <=> Icosatrienoic acid + Sulfoacetyl-CoA

126270. R126310
   Phenylglyoxylyl-CoA + Icosatrienoic acid <=> alpha-Oxo-benzeneacetic acid + (11Z,14Z,17Z)-Icosatrienoyl-CoA

126271. R126354
   (11Z,14Z,17Z)-Icosatrienoyl-CoA + (7Z,10Z,13Z,16Z,19Z)-Docosa-7,10,13,16,19-pentaenoic acid <=> (7Z,10Z,13Z,16Z,19Z)-Docosapentaenoyl-CoA + Icosatrienoic acid

126272. R125839
   Benzoyl acetyl-CoA + (7Z,10Z,13Z,16Z,19Z)-Docosa-7,10,13,16,19-pentaenoic acid <=> 3-Oxo-3-phenylpropanoate + (7Z,10Z,13Z,16Z,19Z)-Docosapentaenoyl-CoA

126273. R125872
   2-Oxo-delta3-4,5,5-trimethylcyclopentenylacetate + (7Z,10Z,13Z,16Z,19Z)-Docosapentaenoyl-CoA <=> [(1R)-2,2,3-Trimethyl-5-oxocyclopent-3-enyl]acetyl-CoA + (7Z,10Z,13Z,16Z,19Z)-Docosa-7,10,13,16,19-pentaenoic acid

126274. R125914
   3-(Methylthio)propanoate + (7Z,10Z,13Z,16Z,19Z)-Docosapentaenoyl-CoA <=> (7Z,10Z,13Z,16Z,19Z)-Docosa-7,10,13,16,19-pentaenoic acid + 3-(Methylthio)propanoyl-CoA

126275. R125944
   (7Z,10Z,13Z,16Z,19Z)-Docosa-7,10,13,16,19-pentaenoic acid + Docosanoyl-CoA <=> Docosanoic acid + (7Z,10Z,13Z,16Z,19Z)-Docosapentaenoyl-CoA

126276. R125973
   Erucic acid + (7Z,10Z,13Z,16Z,19Z)-Docosapentaenoyl-CoA <=> (7Z,10Z,13Z,16Z,19Z)-Docosa-7,10,13,16,19-pentaenoic acid + Docosenoyl-CoA

126277. R126001
   (7Z,10Z,13Z,16Z,19Z)-Docosa-7,10,13,16,19-pentaenoic acid + Tetracosanoyl-CoA <=> Tetracosanoic acid + (7Z,10Z,13Z,16Z,19Z)-Docosapentaenoyl-CoA

126278. R126028
   (15Z)-Tetracosenoic acid + (7Z,10Z,13Z,16Z,19Z)-Docosapentaenoyl-CoA <=> (7Z,10Z,13Z,16Z,19Z)-Docosa-7,10,13,16,19-pentaenoic acid + Tetracosenoyl-CoA

126279. R126057
   (+)-7-Isojasmonic acid CoA + (7Z,10Z,13Z,16Z,19Z)-Docosa-7,10,13,16,19-pentaenoic acid <=> (-)-Jasmonic acid + (7Z,10Z,13Z,16Z,19Z)-Docosapentaenoyl-CoA

126280. R126082
   Benzylsuccinate + (7Z,10Z,13Z,16Z,19Z)-Docosapentaenoyl-CoA <=> Benzylsuccinyl-CoA + (7Z,10Z,13Z,16Z,19Z)-Docosa-7,10,13,16,19-pentaenoic acid

126281. R126108
   Cyclohexane-1-carboxylate + (7Z,10Z,13Z,16Z,19Z)-Docosapentaenoyl-CoA <=> Cyclohexane-1-carboxyl-CoA + (7Z,10Z,13Z,16Z,19Z)-Docosa-7,10,13,16,19-pentaenoic acid

126282. R126133
   Ecgonine + (7Z,10Z,13Z,16Z,19Z)-Docosapentaenoyl-CoA <=> Pseudoecgonyl-CoA + (7Z,10Z,13Z,16Z,19Z)-Docosa-7,10,13,16,19-pentaenoic acid

126283. R125120
   3alpha,7alpha-Dihydroxy-5beta-cholestanoyl-CoA + Ecgonine <=> 3alpha,7alpha-Dihydroxy-5beta-cholestanate + Pseudoecgonyl-CoA

126284. R125168
   3alpha,7alpha,12alpha-Trihydroxy-5beta-cholestanoate + Pseudoecgonyl-CoA <=> 3alpha,7alpha,12alpha-Trihydroxy-5beta-cholestanoyl-CoA + Ecgonine

126285. R124838
   2-Methylbut-2-enoyl-CoA + 3alpha,7alpha,12alpha-Trihydroxy-5beta-cholestanoate <=> 3alpha,7alpha,12alpha-Trihydroxy-5beta-cholestanoyl-CoA + Tiglic acid

126286. R124934
   3alpha,7alpha,12alpha-Trihydroxy-5beta-cholestanoate + Malonamoyl-CoA <=> Monoamide of dicarboxylate + 3alpha,7alpha,12alpha-Trihydroxy-5beta-cholestanoyl-CoA

126287. R124835
   2-Methylbut-2-enoyl-CoA + Monoamide of dicarboxylate <=> Malonamoyl-CoA + Tiglic acid

126288. R124937
   Malonamoyl-CoA + 3-Hydroxyoctanoate <=> Monoamide of dicarboxylate + (S)-3-Hydroxyoctanoyl-CoA

126289. R124938
   Malonamoyl-CoA + 3-Hydroxyisovalerate <=> Monoamide of dicarboxylate + 3-Hydroxyisovaleryl-CoA

126290. R124939
   L-threo-3-Methylmalate + Malonamoyl-CoA <=> Monoamide of dicarboxylate + L-erythro-3-Methylmalyl-CoA

126291. R124941
   Malonamoyl-CoA + 3-Oxo-3-phenylpropanoate <=> Monoamide of dicarboxylate + Benzoyl acetyl-CoA

126292. R124942
   Malonamoyl-CoA + 2-Oxo-delta3-4,5,5-trimethylcyclopentenylacetate <=> Monoamide of dicarboxylate + [(1R)-2,2,3-Trimethyl-5-oxocyclopent-3-enyl]acetyl-CoA

126293. R124943
   Malonamoyl-CoA + Benzylsuccinate <=> Monoamide of dicarboxylate + Benzylsuccinyl-CoA

126294. R124944
   Malonamoyl-CoA + Cyclohexane-1-carboxylate <=> Monoamide of dicarboxylate + Cyclohexane-1-carboxyl-CoA

126295. R124945
   Malonamoyl-CoA + (3R)-3-Isopropenyl-6-oxoheptanoate <=> Monoamide of dicarboxylate + (3R)-3-Isopropenyl-6-oxoheptanoyl-CoA

126296. R124946
   Monoamide of dicarboxylate + trans-2-Methyl-5-isopropylhexa-2,5-dienoyl-CoA <=> Malonamoyl-CoA + trans-2-Methyl-5-isopropylhexa-2,5-dienoic acid

126297. R124947
   Malonamoyl-CoA + 3-Isopropyl-3-butenoic acid <=> Monoamide of dicarboxylate + 3-Isopropylbut-3-enoyl-CoA

126298. R124948
   Monoamide of dicarboxylate + 5-Hydroxyferuloyl-CoA <=> 5-Hydroxyferulic acid methyl ester + Malonamoyl-CoA

126299. R124891
   3-Hydroxymonocarboxylic acid + 5-Hydroxyferuloyl-CoA <=> (3S)-3-Hydroxyacyl-CoA + 5-Hydroxyferulic acid methyl ester

126300. R125167
   3alpha,7alpha,12alpha-Trihydroxy-5beta-cholestanoate + 5-Hydroxyferuloyl-CoA <=> 3alpha,7alpha,12alpha-Trihydroxy-5beta-cholestanoyl-CoA + 5-Hydroxyferulic acid methyl ester

126301. R125092
   3alpha,7alpha-Dihydroxy-5beta-cholestanoyl-CoA + 3alpha,7alpha,12alpha-Trihydroxy-5beta-cholestanoate <=> 3alpha,7alpha-Dihydroxy-5beta-cholestanate + 3alpha,7alpha,12alpha-Trihydroxy-5beta-cholestanoyl-CoA

126302. R125088
   3alpha,7alpha-Dihydroxy-5beta-cholestanoyl-CoA + 3-Oxodecanoate <=> 3alpha,7alpha-Dihydroxy-5beta-cholestanate + 3-Oxodecanoyl-CoA

126303. R125089
   3alpha,7alpha-Dihydroxy-5beta-cholestanoyl-CoA + 3-Hydroxyoctanoate <=> 3alpha,7alpha-Dihydroxy-5beta-cholestanate + (S)-3-Hydroxyoctanoyl-CoA

126304. R125090
   3alpha,7alpha-Dihydroxy-5beta-cholestanoyl-CoA + 3-Hydroxyisovalerate <=> 3alpha,7alpha-Dihydroxy-5beta-cholestanate + 3-Hydroxyisovaleryl-CoA

126305. R125091
   3alpha,7alpha-Dihydroxy-5beta-cholestanoyl-CoA + (25S)-3-Oxocholest-4-en-26-oate <=> 3alpha,7alpha-Dihydroxy-5beta-cholestanate + (25S)-3-Oxocholest-4-en-26-oyl-CoA

126306. R125152
   3alpha,7alpha,12alpha-Trihydroxy-5beta-cholestanoate + (25S)-3-Oxocholest-4-en-26-oyl-CoA <=> 3alpha,7alpha,12alpha-Trihydroxy-5beta-cholestanoyl-CoA + (25S)-3-Oxocholest-4-en-26-oate

126307. R125239
   (2S)-2-Methylacyl-CoA + (25S)-3-Oxocholest-4-en-26-oate <=> 2-Arylpropionate + (25S)-3-Oxocholest-4-en-26-oyl-CoA

126308. R125282
   3-Oxodecanoate + (25S)-3-Oxocholest-4-en-26-oyl-CoA <=> 3-Oxodecanoyl-CoA + (25S)-3-Oxocholest-4-en-26-oate

126309. R125320
   3-Hydroxyoctanoate + (25S)-3-Oxocholest-4-en-26-oyl-CoA <=> (S)-3-Hydroxyoctanoyl-CoA + (25S)-3-Oxocholest-4-en-26-oate

126310. R125458
   3-Hydroxyisovalerate + (25S)-3-Oxocholest-4-en-26-oyl-CoA <=> 3-Hydroxyisovaleryl-CoA + (25S)-3-Oxocholest-4-en-26-oate

126311. R125494
   L-threo-3-Methylmalate + (25S)-3-Oxocholest-4-en-26-oyl-CoA <=> L-erythro-3-Methylmalyl-CoA + (25S)-3-Oxocholest-4-en-26-oate

126312. R125750
   (9Z,12Z,15Z)-Octadecatrienoic acid + (25S)-3-Oxocholest-4-en-26-oyl-CoA <=> (9Z,12Z,15Z)-Octadecatrienoyl-CoA + (25S)-3-Oxocholest-4-en-26-oate

126313. R125326
   (9Z,12Z,15Z)-Octadecatrienoyl-CoA + 3-Hydroxyoctanoate <=> (S)-3-Hydroxyoctanoyl-CoA + (9Z,12Z,15Z)-Octadecatrienoic acid

126314. R124830
   2-Methylbut-2-enoyl-CoA + 3-Hydroxyoctanoate <=> (S)-3-Hydroxyoctanoyl-CoA + Tiglic acid

126315. R125156
   3alpha,7alpha,12alpha-Trihydroxy-5beta-cholestanoyl-CoA + 3-Hydroxyoctanoate <=> 3alpha,7alpha,12alpha-Trihydroxy-5beta-cholestanoate + (S)-3-Hydroxyoctanoyl-CoA

126316. R125124
   3alpha,7alpha,12alpha-Trihydroxy-5beta-cholestanoate + Phenylglyoxylyl-CoA <=> alpha-Oxo-benzeneacetic acid + 3alpha,7alpha,12alpha-Trihydroxy-5beta-cholestanoyl-CoA

126317. R125562
   L-threo-3-Methylmalate + Phenylglyoxylyl-CoA <=> alpha-Oxo-benzeneacetic acid + L-erythro-3-Methylmalyl-CoA

126318. R125692
   2-Arylpropionate + Phenylglyoxylyl-CoA <=> alpha-Oxo-benzeneacetic acid + (2S)-2-Methylacyl-CoA

126319. R125698
   Octanoic acid + Phenylglyoxylyl-CoA <=> Octanoyl-CoA + alpha-Oxo-benzeneacetic acid

126320. R123815
   Octanoic acid + (3R)-3-Isopropenyl-6-oxoheptanoyl-CoA <=> Octanoyl-CoA + (3R)-3-Isopropenyl-6-oxoheptanoate

126321. R124846
   2-Methylbut-2-enoyl-CoA + Octanoic acid <=> Octanoyl-CoA + Tiglic acid

126322. R125100
   3alpha,7alpha-Dihydroxy-5beta-cholestanoyl-CoA + Octanoic acid <=> Octanoyl-CoA + 3alpha,7alpha-Dihydroxy-5beta-cholestanate

126323. R125699
   Octanoic acid + 3-Methylfumaryl-CoA <=> Mesaconate + Octanoyl-CoA

126324. R125546
   2-Methylfumaryl-CoA + Phenylacetic acid <=> Phenylacetyl-CoA + Mesaconate

126325. R125547
   2-Methylfumaryl-CoA + 3-Oxo-3-phenylpropanoate <=> Mesaconate + Benzoyl acetyl-CoA

126326. R125548
   2-Methylfumaryl-CoA + 2-Oxo-delta3-4,5,5-trimethylcyclopentenylacetate <=> Mesaconate + [(1R)-2,2,3-Trimethyl-5-oxocyclopent-3-enyl]acetyl-CoA

126327. R125549
   2-Methylfumaryl-CoA + 3-Methylbutanoic acid <=> Mesaconate + 3-Methylbutanoyl-CoA

126328. R125550
   2-Methylfumaryl-CoA + 3-(Methylthio)propanoate <=> Mesaconate + 3-(Methylthio)propanoyl-CoA

126329. R125551
   2-Methylfumaryl-CoA + Docosanoic acid <=> Mesaconate + Docosanoyl-CoA

126330. R125112
   3alpha,7alpha-Dihydroxy-5beta-cholestanoyl-CoA + Docosanoic acid <=> 3alpha,7alpha-Dihydroxy-5beta-cholestanate + Docosanoyl-CoA

126331. R125139
   3alpha,7alpha,12alpha-Trihydroxy-5beta-cholestanoate + Docosanoyl-CoA <=> 3alpha,7alpha,12alpha-Trihydroxy-5beta-cholestanoyl-CoA + Docosanoic acid

126332. R125153
   3alpha,7alpha,12alpha-Trihydroxy-5beta-cholestanoyl-CoA + 3-(Methylthio)propanoate <=> 3alpha,7alpha,12alpha-Trihydroxy-5beta-cholestanoate + 3-(Methylthio)propanoyl-CoA

126333. R125111
   3alpha,7alpha-Dihydroxy-5beta-cholestanoyl-CoA + 3-(Methylthio)propanoate <=> 3alpha,7alpha-Dihydroxy-5beta-cholestanate + 3-(Methylthio)propanoyl-CoA

126334. R125250
   (2S)-2-Methylacyl-CoA + 3-(Methylthio)propanoate <=> 2-Arylpropionate + 3-(Methylthio)propanoyl-CoA

126335. R125293
   3-Oxodecanoyl-CoA + 3-(Methylthio)propanoate <=> 3-Oxodecanoate + 3-(Methylthio)propanoyl-CoA

126336. R125068
   (3R)-3-Hydroxyoctanoyl-[acyl-carrier protein] + 3-Oxodecanoate <=> 3-Oxodecanoyl-[acp] + 3-Hydroxyoctanoate

126337. R125065
   (3R)-3-Hydroxyoctanoyl-[acyl-carrier protein] + (S)-Chiral alcohol <=> (R)-Chiral alcohol + 3-Hydroxyoctanoate

126338. R125413
   Octanoyl-[acp] + (S)-Chiral alcohol <=> Octanoic acid + (R)-Chiral alcohol

126339. R125422
   3-Oxodecanoyl-[acp] + (S)-Chiral alcohol <=> (R)-Chiral alcohol + 3-Oxodecanoate

126340. R125434
   Tetradecanoyl-[acp] + (S)-Chiral alcohol <=> Tetradecanoic acid + (R)-Chiral alcohol

126341. R126053
   (9Z)-Hexadecenoic acid + (R)-Chiral alcohol <=> Hexadecenoyl-[acyl-carrier protein] + (S)-Chiral alcohol

126342. R124960
   But-2-enoyl-[acyl-carrier protein] + (9Z)-Hexadecenoic acid <=> 2-Butenoate + Hexadecenoyl-[acyl-carrier protein]

126343. R125072
   (3R)-3-Hydroxyoctanoyl-[acyl-carrier protein] + (9Z)-Hexadecenoic acid <=> Hexadecenoyl-[acyl-carrier protein] + 3-Hydroxyoctanoate

126344. R125419
   Octanoyl-[acp] + (9Z)-Hexadecenoic acid <=> Octanoic acid + Hexadecenoyl-[acyl-carrier protein]

126345. R125427
   3-Oxodecanoyl-[acp] + (9Z)-Hexadecenoic acid <=> Hexadecenoyl-[acyl-carrier protein] + 3-Oxodecanoate

126346. R125438
   Tetradecanoyl-[acp] + (9Z)-Hexadecenoic acid <=> Tetradecanoic acid + Hexadecenoyl-[acyl-carrier protein]

126347. R126054
   (9Z)-Hexadecenoic acid + (R)-Hemiketal <=> Hexadecenoyl-[acyl-carrier protein] + (S)-Hemiketal

126348. R126437
   Hexadecenoyl-[acyl-carrier protein] + Aluminum acetoacetate <=> 2 Acetoacetate + Acetoacetyl-[acp] + (9Z)-Hexadecenoic acid

126349. R126398
   (R)-Phenyllactyl-CoA + Aluminum acetoacetate <=> 2 Acetoacetate + Acetoacetyl-CoA + Phenyllactate

126350. R126409
   Cyclopropanecarboxyl-CoA + Aluminum acetoacetate <=> 2 Acetoacetate + Acetoacetyl-CoA + Cyclopropanecarboxylate

126351. R126399
   Cyclopropanecarboxylate + 3-Hydroxy-5-oxohexanoyl-CoA <=> Cyclopropanecarboxyl-CoA + 3-Hydroxy-5-oxohexanoate

126352. R126400
   Cyclopropanecarboxylate + Citronellyl-CoA <=> Cyclopropanecarboxyl-CoA + Citronellate

126353. R126401
   Cyclopropanecarboxyl-CoA + Icosenoic acid <=> Cyclopropanecarboxylate + Icosenoyl-CoA

126354. R126402
   Cyclopropanecarboxyl-CoA + 13,16-Docosadienoic acid <=> Cyclopropanecarboxylate + (13Z,16Z)-Docosadi-13,16-enoyl-CoA

126355. R126403
   Cyclopropanecarboxylate + beta-Phenylalanoyl-CoA <=> Cyclopropanecarboxyl-CoA + L-beta-Phenylalanine

126356. R126404
   Cyclopropanecarboxylate + 3-Methylfumaryl-CoA <=> Mesaconate + Cyclopropanecarboxyl-CoA

126357. R126405
   Cyclopropanecarboxylate + 2-Oxoglutaryl-CoA <=> 2-Oxoglutarate + Cyclopropanecarboxyl-CoA

126358. R126406
   Cyclopropanecarboxylate + (E)-4-(Trimethylammonio)but-2-enoyl-CoA <=> (E)-4-(Trimethylammonio)but-2-enoate + Cyclopropanecarboxyl-CoA

126359. R126407
   Cyclopropanecarboxylate + 3-[(3aS,4S,7aS)-7a-Methyl-1,5-dioxo-octahydro-1H-inden-4-yl]propanoyl-CoA <=> Cyclopropanecarboxyl-CoA + 3-[(3aS,4S,7aS)-7a-Methyl-1,5-dioxo-octahydro-1H-inden-4-yl]propanoate

126360. R126408
   Cyclopropanecarboxylate + (25S)-3-Oxocholest-4-en-26-oyl-CoA <=> Cyclopropanecarboxyl-CoA + (25S)-3-Oxocholest-4-en-26-oate

126361. R127225
   CoA|CoenzymeA|CoA-SH| + Cyclopropanecarboxylate <=> H2O + Cyclopropanecarboxyl-CoA

126362. R133588
   Cyclopropanecarboxyl-CoA <=> Vinylacetyl-CoA

126363. R133748
   ATP + CoA|CoenzymeA|CoA-SH| + Cyclopropanecarboxylate <=> Diphosphate + AMP + Cyclopropanecarboxyl-CoA

126364. R125784
   (5Z,8Z,11Z,14Z,17Z)-Icosapentaenoic acid + (25S)-3-Oxocholest-4-en-26-oyl-CoA <=> (5Z,8Z,11Z,14Z,17Z)-Icosapentaenoyl-CoA + (25S)-3-Oxocholest-4-en-26-oate

126365. R125781
   (5Z,8Z,11Z,14Z,17Z)-Icosapentaenoic acid + 2-Oxoglutaryl-CoA <=> 2-Oxoglutarate + (5Z,8Z,11Z,14Z,17Z)-Icosapentaenoyl-CoA

126366. R125782
   (5Z,8Z,11Z,14Z,17Z)-Icosapentaenoic acid + (E)-4-(Trimethylammonio)but-2-enoyl-CoA <=> (E)-4-(Trimethylammonio)but-2-enoate + (5Z,8Z,11Z,14Z,17Z)-Icosapentaenoyl-CoA

126367. R125783
   (5Z,8Z,11Z,14Z,17Z)-Icosapentaenoic acid + 3-[(3aS,4S,7aS)-7a-Methyl-1,5-dioxo-octahydro-1H-inden-4-yl]propanoyl-CoA <=> (5Z,8Z,11Z,14Z,17Z)-Icosapentaenoyl-CoA + 3-[(3aS,4S,7aS)-7a-Methyl-1,5-dioxo-octahydro-1H-inden-4-yl]propanoate

126368. R125785
   (5Z,8Z,11Z,14Z,17Z)-Icosapentaenoic acid + 3-(Methylthio)propanoyl-CoA <=> 3-(Methylthio)propanoate + (5Z,8Z,11Z,14Z,17Z)-Icosapentaenoyl-CoA

126369. R125786
   (5Z,8Z,11Z,14Z,17Z)-Icosapentaenoic acid + Benzoyl acetyl-CoA <=> 3-Oxo-3-phenylpropanoate + (5Z,8Z,11Z,14Z,17Z)-Icosapentaenoyl-CoA

126370. R125787
   (5Z,8Z,11Z,14Z,17Z)-Icosapentaenoic acid + [(1R)-2,2,3-Trimethyl-5-oxocyclopent-3-enyl]acetyl-CoA <=> 2-Oxo-delta3-4,5,5-trimethylcyclopentenylacetate + (5Z,8Z,11Z,14Z,17Z)-Icosapentaenoyl-CoA

126371. R125788
   (5Z,8Z,11Z,14Z,17Z)-Icosapentaenoic acid + Benzylsuccinyl-CoA <=> Benzylsuccinate + (5Z,8Z,11Z,14Z,17Z)-Icosapentaenoyl-CoA

126372. R125789
   (5Z,8Z,11Z,14Z,17Z)-Icosapentaenoic acid + Cyclohexane-1-carboxyl-CoA <=> Cyclohexane-1-carboxylate + (5Z,8Z,11Z,14Z,17Z)-Icosapentaenoyl-CoA